Pyruvate metabolism in an organism or community that the file does not name
Subsystem of ModelinRefCondition_sqdg183_6_9_12_c (bgoli/cbmpy-dev), a genome-scale metabolic model of an organism or community that the file does not name. It holds 5 reactions.
The model file names no subsystems; reactions are grouped by the subsystem or pathway that their identifiers have in BiGG, VMH, KEGG or MetaCyc, so a group may be only a fragment of its pathway.

1. D-Lactaldehyde_NAD+ oxidoreductase (glutathione-formylating) (LALDO)
   NAD+ + Reduced glutathione + D-Lactaldehyde <-> H+ + NADH + (R)-S-Lactoylglutathione  (cytosol)

2. D-lactate dehydrogenase (LDH_D), EC 1.1.1.28
   NAD+ + D-Lactate <-> H+ + NADH + Pyruvate  (cytosol)

3. acetate kinase (ACKr), EC 2.7.2.1, 2.7.2.15
   ATP + Acetate <-> ADP + Acetyl phosphate  (cytosol)

4. phosphotransacetylase (PTAr), EC 2.3.1.8
   Acetyl-CoA + Phosphate <-> CoA + Acetyl phosphate  (cytosol)

5. acetyl-CoA synthetase (ACS), EC 6.2.1.1
   ATP + CoA + Acetate -> Diphosphate + Acetyl-CoA + AMP  (cytosol)